One subsystem of Arthrobacter_sp__Leaf145_SEED_model (roschlec/phdproject), a genome-scale metabolic model of Arthrobacter sp. Leaf145: 19 reactions and 31 genes.
The model file names no subsystems; reactions are grouped by the subsystem or pathway that their identifiers have in BiGG, VMH, KEGG or MetaCyc, so a group may be only a fragment of its pathway.

reaction | equation | compartment | EC | gene rule | PMID
N-Acetyl-L-aspartate amidohydrolase | H2O + N-Acetyl-L-aspartate ⇌ Acetate + L-Aspartate | cytosol_0 | 3.5.1.15 | fig|1736274.4.peg.798 | -
L-Aspartic acid:oxygen oxidoreductase (deaminating) | H2O + O2 + L-Aspartate → NH3 + H2O2 + Oxaloacetate | cytosol_0 | 1.4.3.16, 1.4.3.2 | fig|1736274.4.peg.842 | -
L-Aspartate:2-oxoglutarate aminotransferase | 2-Oxoglutarate + L-Aspartate ⇌ L-Glutamate + Oxaloacetate | cytosol_0 | 2.6.1.1 | fig|1736274.4.peg.896 or fig|1736274.4.peg.379 or fig|1736274.4.peg.1218 or fig|1736274.4.peg.532 or fig|1736274.4.peg.4245 or fig|1736274.4.peg.3335 or fig|1736274.4.peg.3785 or fig|1736274.4.peg.1610 or fig|1736274.4.peg.3560 | -
L glutamine D fructose 6 phosphate isomerase deaminating | L-Glutamine + D-fructose-6-phosphate ⇌ L-Glutamate + D-Glucosamine phosphate | cytosol_0 | 2.6.1.16 | fig|1736274.4.peg.455 | -
S 1 pyrroline 5 carboxylate NAD oxidoreductase | 2 H2O + NAD + 1-Pyrroline-5-carboxylate ⇌ NADH + L-Glutamate + H+ | cytosol_0 | 1.5.1.12 | fig|1736274.4.peg.3662 | -
L-Glutamate:NAD+ oxidoreductase (deaminating) | H2O + NAD + L-Glutamate ⇌ NADH + NH3 + 2-Oxoglutarate + H+ | cytosol_0 | 1.4.1.2, 1.4.1.3, 1.4.1.4 | fig|1736274.4.peg.679 | -
4-Aminobutanoate:2-oxoglutarate aminotransferase | 2-Oxoglutarate + GABA ⇌ L-Glutamate + 4-Oxobutanoate | cytosol_0 | 2.6.1.19 | fig|1736274.4.peg.267 | -
L-Glutamate:ammonia ligase (ADP-forming) | ATP + NH3 + L-Glutamate → ADP + Phosphate + L-Glutamine + H+ | cytosol_0 | 6.3.1.2 | fig|1736274.4.peg.4077 or fig|1736274.4.peg.4072 | -
L-Glutamine amidohydrolase | H2O + L-Glutamine → NH3 + L-Glutamate | cytosol_0 | 3.5.1.2, 3.5.1.38, 6.3.5.4 | fig|1736274.4.peg.259 | -
L-Glutamate:NADP+ oxidoreductase (deaminating) | H2O + NADP + L-Glutamate ⇌ NADPH + NH3 + 2-Oxoglutarate + H+ | cytosol_0 | 1.4.1.3, 1.4.1.4 | fig|1736274.4.peg.67 | -
L-Glutamate:NADP+ oxidoreductase (transaminating) | NADP + 2 L-Glutamate ⇌ NADPH + 2-Oxoglutarate + L-Glutamine + H+ | cytosol_0 | 1.4.1.13 | fig|1736274.4.peg.3978 and fig|1736274.4.peg.3977 | -
L glutamate 1 carboxy lyase 4 aminobutanoate forming | L-Glutamate + H+ → CO2 + GABA | cytosol_0 | 4.1.1.15 | fig|1736274.4.peg.1649 | -
Succinate-semialdehyde:NAD+ oxidoreductase | H2O + NAD + 4-Oxobutanoate → NADH + Succinate + 2 H+ | cytosol_0 | 1.2.1.16, 1.2.1.24 | fig|1736274.4.peg.3278 | -
L-Citrulline:L-aspartate ligase (AMP-forming) | ATP + L-Aspartate + Citrulline ⇌ PPi + AMP + 2 H+ + L-Argininosuccinate | cytosol_0 | 6.3.4.5 | fig|1736274.4.peg.4168 | -
2 Nomega L argininosuccinate arginine lyase fumarate forming | L-Argininosuccinate ⇌ L-Arginine + Fumarate | cytosol_0 | 4.3.2.1 | fig|1736274.4.peg.4167 | -
L-Aspartate ammonia-lyase | L-Aspartate ⇌ NH3 + Fumarate | cytosol_0 | 3.5.1.38, 4.3.1.1 | fig|1736274.4.peg.3171 or fig|1736274.4.peg.2669 | -
L-Alanine:glyoxylate aminotransferase | L-Alanine + Glyoxalate ⇌ Pyruvate + Glycine | cytosol_0 | 2.6.1.44 | fig|1736274.4.peg.1114 and fig|1736274.4.peg.1114 | -
L-Alanine:NAD+ oxidoreductase (deaminating) | H2O + NAD + L-Alanine ⇌ NADH + NH3 + Pyruvate + H+ | cytosol_0 | 1.4.1.1 | fig|1736274.4.peg.1295 or fig|1736274.4.peg.2017 | -
Carbon dioxide ammonia ligase ADP forming carbamate phosphorylating | H2O + 2 ATP + CO2 + NH3 ⇌ 2 ADP + Phosphate + 3 H+ + Carbamoylphosphate | cytosol_0 | 6.3.4.16, 6.3.4.16- | fig|1736274.4.peg.4154 | -

Genes: fig|1736274.4.peg.842, fig|1736274.4.peg.4167, fig|1736274.4.peg.798, fig|1736274.4.peg.1114, fig|1736274.4.peg.455, fig|1736274.4.peg.3662, fig|1736274.4.peg.679, fig|1736274.4.peg.267, fig|1736274.4.peg.3278, fig|1736274.4.peg.4077, fig|1736274.4.peg.4072, fig|1736274.4.peg.4154, fig|1736274.4.peg.259, fig|1736274.4.peg.67, fig|1736274.4.peg.1295, fig|1736274.4.peg.2017, fig|1736274.4.peg.896, fig|1736274.4.peg.379, fig|1736274.4.peg.1218, fig|1736274.4.peg.532, fig|1736274.4.peg.4245, fig|1736274.4.peg.3335, fig|1736274.4.peg.3785, fig|1736274.4.peg.1610, fig|1736274.4.peg.3560, fig|1736274.4.peg.1649, fig|1736274.4.peg.4168, fig|1736274.4.peg.3978, fig|1736274.4.peg.3977, fig|1736274.4.peg.3171, fig|1736274.4.peg.2669

Subsystem: Alanine, aspartate and glutamate metabolism